One subsystem of Veillonella dispar ATCC 17748 (cgj-tang/MAMBO_MCMC_run), a genome-scale metabolic model of Veillonella dispar ATCC 17748: 76 reactions and 41 genes.
The model file names no subsystems; reactions are grouped by the subsystem or pathway that their identifiers have in BiGG, VMH, KEGG or MetaCyc, so a group may be only a fragment of its pathway.

1. 1,3-propanediol transporter via diffusion
   Propane-1,3-diol [extracellular] <-> Propane-1,3-diol [cytosol]

2. meso-2,6-Diaminoheptanedioate transport via proton symport, reversible
   meso-2,6-Diaminoheptanedioate [extracellular] + H+ [extracellular] <-> meso-2,6-Diaminoheptanedioate [cytosol] + H+ [cytosol]

3. 3-Methyl-2-oxopentanoate transport via proton symport reversible
   3-methyl-2-oxopentanoate [extracellular] + H+ [extracellular] <-> 3-methyl-2-oxopentanoate [cytosol] + H+ [cytosol]

4. 4-aminobenzoic acid transport via proton symport
   4-Aminobenzoate [extracellular] + H+ [extracellular] -> 4-Aminobenzoate [cytosol] + H+ [cytosol]

5. 4-Hydroxybenzoate transport via proton symport
   4-hydroxybenzoate [extracellular] + H+ [extracellular] <-> 4-hydroxybenzoate [cytosol] + H+ [cytosol]

6. acetaldehyde reversible transport
   acetaldehyde [extracellular] <-> acetaldehyde [cytosol]

7. acetate transporter
   acetate [extracellular] <-> acetate [cytosol]

8. 2-oxoglutarate reversible transport via symport
   2-Oxoglutarate [extracellular] + H+ [extracellular] <-> 2-Oxoglutarate [cytosol] + H+ [cytosol]
   Genes: g.2193.peg.1724 or g.2193.peg.773

9. L-alanyl-L-aspartate transport via ABC system
   L-alanyl-L-aspartate [extracellular] + ATP [cytosol] + H2O [cytosol] -> ADP [cytosol] + L-alanyl-L-aspartate [cytosol] + H+ [cytosol] + phosphate [cytosol]
   Genes: g.2193.peg.390 or g.2193.peg.1622 or g.2193.peg.593 or g.2193.peg.28 or g.2193.peg.1679 or g.2193.peg.172 or g.2193.peg.1018 or g.2193.peg.1656

10. L-alanyl-L-glutamine transport via ABC system
   L-alanyl-L-glutamine [extracellular] + ATP [cytosol] + H2O [cytosol] -> ADP [cytosol] + L-alanyl-L-glutamine [cytosol] + H+ [cytosol] + phosphate [cytosol]
   Genes: g.2193.peg.390 or g.2193.peg.1622 or g.2193.peg.593 or g.2193.peg.28 or g.2193.peg.1656 or g.2193.peg.1018 or g.2193.peg.172 or g.2193.peg.1679

11. L-alanyl-L-glutamate transport via ABC system
   L-alanyl-L-glutamate [extracellular] + ATP [cytosol] + H2O [cytosol] -> ADP [cytosol] + L-alanyl-L-glutamate [cytosol] + H+ [cytosol] + phosphate [cytosol]
   Genes: g.2193.peg.1622 or g.2193.peg.390 or g.2193.peg.593 or g.2193.peg.28 or g.2193.peg.1656 or g.2193.peg.1018 or g.2193.peg.172 or g.2193.peg.1679

12. L-alanylglycine transport via ABC system
   L-alanylglycine [extracellular] + ATP [cytosol] + H2O [cytosol] -> ADP [cytosol] + L-alanylglycine [cytosol] + H+ [cytosol] + phosphate [cytosol]
   Genes: g.2193.peg.390 or g.2193.peg.1622 or g.2193.peg.593 or g.2193.peg.28 or g.2193.peg.1656 or g.2193.peg.1018 or g.2193.peg.172 or g.2193.peg.1679

13. L-alanyl-L-histidine transport via ABC system
   L-alanyl-L-histidine [extracellular] + ATP [cytosol] + H2O [cytosol] -> ADP [cytosol] + L-alanyl-L-histidine [cytosol] + H+ [cytosol] + phosphate [cytosol]
   Genes: g.2193.peg.390 or g.2193.peg.1622 or g.2193.peg.593 or g.2193.peg.28 or g.2193.peg.1018 or g.2193.peg.172 or g.2193.peg.1679 or g.2193.peg.1656

14. L-alanyl-L-leucine transport via ABC system
   L-alanyl-L-leucine [extracellular] + ATP [cytosol] + H2O [cytosol] -> ADP [cytosol] + L-alanyl-L-leucine [cytosol] + H+ [cytosol] + phosphate [cytosol]
   Genes: g.2193.peg.1622 or g.2193.peg.390 or g.2193.peg.593 or g.2193.peg.28 or g.2193.peg.1018 or g.2193.peg.1679 or g.2193.peg.172 or g.2193.peg.1656

15. L-alanyl-L-threonine transport via ABC system
   L-alanyl-L-threonine [extracellular] + ATP [cytosol] + H2O [cytosol] -> ADP [cytosol] + L-alanyl-L-threonine [cytosol] + H+ [cytosol] + phosphate [cytosol]
   Genes: g.2193.peg.1622 or g.2193.peg.390 or g.2193.peg.593 or g.2193.peg.28 or g.2193.peg.1656 or g.2193.peg.1018 or g.2193.peg.172 or g.2193.peg.1679

16. L-alanine reversible transport via proton symport
   L-alanine [extracellular] + H+ [extracellular] <-> L-alanine [cytosol] + H+ [cytosol]

17. Biotin transport via ABC system
   ATP [cytosol] + Biotin [extracellular] + H2O [cytosol] -> ADP [cytosol] + Biotin [cytosol] + H+ [cytosol] + phosphate [cytosol]
   Genes: g.2193.peg.1296 or g.2193.peg.97

18. butanesulfonate transport via ABC system
   ATP [cytosol] + butanesulfonate [extracellular] + H2O [cytosol] -> ADP [cytosol] + butanesulfonate [cytosol] + H+ [cytosol] + phosphate [cytosol]
   Genes: g.2193.peg.1611 and Unknown and Unknown

19. Calcium transport via proton antiport, irreversible
   calcium(2+) [extracellular] + H+ [cytosol] -> calcium(2+) [cytosol] + H+ [extracellular]
   Genes: Unknown

20. Cob(1)alamin transport via ABC system, EC 3.6.3.33
   ATP [cytosol] + Cob(I)alamin [extracellular] + H2O [cytosol] -> ADP [cytosol] + Cob(I)alamin [cytosol] + H+ [cytosol] + phosphate [cytosol]
   Genes: Unknown and Unknown and g.2193.peg.460 and Unknown

21. L-cysteinylglycine transport via ABC system
   ATP [cytosol] + L-cysteinylglycine [extracellular] + H2O [cytosol] -> ADP [cytosol] + L-cysteinylglycine [cytosol] + H+ [cytosol] + phosphate [cytosol]
   Genes: g.2193.peg.1622 or g.2193.peg.390 or g.2193.peg.593 or g.2193.peg.28 or g.2193.peg.1018 or g.2193.peg.1679 or g.2193.peg.172 or g.2193.peg.1656

22. CO2 transporter via diffusion
   CO2 [extracellular] <-> CO2 [cytosol]
   Genes: Unknown

23. L-cysteine reversible transport via proton symport
   L-cysteine [extracellular] + H+ [extracellular] <-> L-cysteine [cytosol] + H+ [cytosol]

24. Cobalt transport via ABC system
   ATP [cytosol] + Co2+ [extracellular] + H2O [cytosol] -> ADP [cytosol] + Co2+ [cytosol] + H+ [cytosol] + phosphate [cytosol]

25. deoxycytidine transport in via proton symport reversible
   Deoxycytidine [extracellular] + H+ [extracellular] <-> Deoxycytidine [cytosol] + H+ [cytosol]

26. Deoxyribose transport via ABC system
   ATP [cytosol] + 2-deoxy-D-ribose [extracellular] + H2O [cytosol] -> ADP [cytosol] + 2-deoxy-D-ribose [cytosol] + H+ [cytosol] + phosphate [cytosol]
   Genes: g.2193.peg.39 and g.2193.peg.429 and g.2193.peg.194 and g.2193.peg.413

27. d_Serine transport via proton symport
   H+ [extracellular] + D-serine [extracellular] <-> H+ [cytosol] + D-serine [cytosol]
   Genes: g.2193.peg.1322

28. D-lactate transport via proton symport
   H+ [extracellular] + (R)-lactate [extracellular] <-> H+ [cytosol] + (R)-lactate [cytosol]

29. ethanesulfonate transport via ABC system
   ATP [cytosol] + ethanesulfonate [extracellular] + H2O [cytosol] -> ADP [cytosol] + ethanesulfonate [cytosol] + H+ [cytosol] + phosphate [cytosol]
   Genes: Unknown and Unknown and g.2193.peg.1611

30. formate transport via diffusion
   Formate [extracellular] <-> Formate [cytosol]

31. L-glutamine reversible transport via proton symport
   L-glutamine [extracellular] + H+ [extracellular] <-> L-glutamine [cytosol] + H+ [cytosol]

32. Glycyl-L-asparagine transport via ABC system
   ATP [cytosol] + Glycyl-L-asparagine [extracellular] + H2O [cytosol] -> ADP [cytosol] + Glycyl-L-asparagine [cytosol] + H+ [cytosol] + phosphate [cytosol]
   Genes: g.2193.peg.390 or g.2193.peg.1622 or g.2193.peg.593 or g.2193.peg.28 or g.2193.peg.1656 or g.2193.peg.1679 or g.2193.peg.172 or g.2193.peg.1018

33. Glycyl-L-aspartate transport via ABC system
   ATP [cytosol] + Glycyl-L-aspartate [extracellular] + H2O [cytosol] -> ADP [cytosol] + Glycyl-L-aspartate [cytosol] + H+ [cytosol] + phosphate [cytosol]
   Genes: g.2193.peg.1622 or g.2193.peg.390 or g.2193.peg.593 or g.2193.peg.28 or g.2193.peg.172 or g.2193.peg.1679 or g.2193.peg.1018 or g.2193.peg.1656

34. glycerol-3-phosphate transport in via proton symport
   Glycerol 3-phosphate [extracellular] + H+ [extracellular] <-> Glycerol 3-phosphate [cytosol] + H+ [cytosol]
   Genes: g.2193.peg.1335

35. glycerol transport via channel, EC 1.1.3.15
   Glycerol [cytosol] <-> Glycerol [extracellular]
   Genes: g.2193.peg.1042

36. Glycyl-L-glutamine transport via ABC system
   ATP [cytosol] + Glycyl-L-glutamine [extracellular] + H2O [cytosol] -> ADP [cytosol] + Glycyl-L-glutamine [cytosol] + H+ [cytosol] + phosphate [cytosol]
   Genes: g.2193.peg.390 or g.2193.peg.1622 or g.2193.peg.593 or g.2193.peg.28 or g.2193.peg.1018 or g.2193.peg.172 or g.2193.peg.1679 or g.2193.peg.1656

37. Glycyl-L-glutamate transport via ABC system
   ATP [cytosol] + Glycyl-L-glutamate [extracellular] + H2O [cytosol] -> ADP [cytosol] + Glycyl-L-glutamate [cytosol] + H+ [cytosol] + phosphate [cytosol]
   Genes: g.2193.peg.390 or g.2193.peg.1622 or g.2193.peg.593 or g.2193.peg.28 or g.2193.peg.1656 or g.2193.peg.172 or g.2193.peg.1679 or g.2193.peg.1018

38. transport of Glycylleucine by the apical PEPT1 amino acid transporters across the brush border cells of the enterocytes of the intestine and renal cells
   Glycylleucine [extracellular] + H+ [extracellular] -> Glycylleucine [cytosol] + H+ [cytosol]
   Genes: g.2193.peg.1622 or g.2193.peg.390 or g.2193.peg.593 or g.2193.peg.28 or g.2193.peg.1656 or g.2193.peg.1018 or g.2193.peg.172 or g.2193.peg.1679

39. hydrolysis of Glycylleucine in the small intestine for cellular uptake, EC 3.4.11.2
   Glycylleucine + H2O <-> Glycine + L-leucine  (cytosol)
   Genes: g.2193.peg.1742 or g.2193.peg.457 or g.2193.peg.668

40. hydrolysis of Prolylglycine in the small intestine for cellular uptake, EC 3.4.13.18
   Glycylproline + H2O <-> Glycine + L-proline  (cytosol)
   Genes: g.2193.peg.1742 or g.2193.peg.457 or g.2193.peg.668

41. glycine reversible transport via proton symport
   Glycine [extracellular] + H+ [extracellular] <-> Glycine [cytosol] + H+ [cytosol]
   Genes: g.2193.peg.1322

42. proline transporter
   Sodium [extracellular] + L-proline [extracellular] <-> Sodium [cytosol] + L-proline [cytosol]
   Genes: g.2193.peg.326

43. Glycyl-L-methionine transport via ABC system
   ATP [cytosol] + Glycyl-L-methionine [extracellular] + H2O [cytosol] -> ADP [cytosol] + Glycyl-L-methionine [cytosol] + H+ [cytosol] + phosphate [cytosol]
   Genes: g.2193.peg.390 or g.2193.peg.1622 or g.2193.peg.593 or g.2193.peg.28 or g.2193.peg.1018 or g.2193.peg.172 or g.2193.peg.1679 or g.2193.peg.1656

44. Glycyl-L-phenylalanine transport via ABC system
   ATP [cytosol] + Glycylphenylalanine [extracellular] + H2O [cytosol] -> ADP [cytosol] + Glycylphenylalanine [cytosol] + H+ [cytosol] + phosphate [cytosol]
   Genes: g.2193.peg.1622 or g.2193.peg.390 or g.2193.peg.593 or g.2193.peg.28 or g.2193.peg.1679 or g.2193.peg.172 or g.2193.peg.1018 or g.2193.peg.1656

45. Glycyl-L-proline transport via ABC system
   ATP [cytosol] + Glycylproline [extracellular] + H2O [cytosol] -> ADP [cytosol] + Glycylproline [cytosol] + H+ [cytosol] + phosphate [cytosol]
   Genes: g.2193.peg.390 or g.2193.peg.1622 or g.2193.peg.593 or g.2193.peg.28 or g.2193.peg.1656 or g.2193.peg.172 or g.2193.peg.1679 or g.2193.peg.1018

46. guanine transport in via proton symport reversible
   Guanine [extracellular] + H+ [extracellular] <-> Guanine [cytosol] + H+ [cytosol]

47. H2O transport via diffusion
   H2O [extracellular] <-> H2O [cytosol]
   Genes: Unknown

48. Mercury (Hg+2) ABC transporter
   ATP [cytosol] + H2O [cytosol] + Hg2+ [cytosol] -> ADP [cytosol] + H+ [cytosol] + Hg2+ [extracellular] + phosphate [cytosol]
   Genes: g.2193.peg.1180 or g.2193.peg.1778

49. Hypoxanthine transport
   Hypoxanthine [extracellular] <-> Hypoxanthine [cytosol]
   Genes: g.2193.peg.1827

50. isethionate transport via ABC system
   ATP [cytosol] + H2O [cytosol] + Isethionic acid [extracellular] -> ADP [cytosol] + H+ [cytosol] + Isethionic acid [cytosol] + phosphate [cytosol]
   Genes: Unknown and g.2193.peg.1611 and Unknown

51. L-lysine reversible transport via proton symport
   H+ [extracellular] + L-lysinium(1+) [extracellular] <-> H+ [cytosol] + L-lysinium(1+) [cytosol]
   Genes: g.2193.peg.1738

52. L-lactate reversible transport via proton symport
   H+ [extracellular] + (S)-lactate [extracellular] <-> H+ [cytosol] + (S)-lactate [cytosol]
   Genes: g.2193.peg.1188

53. na1[c]/malate symporter
   (S)-malate(2-) [extracellular] + Sodium [extracellular] <-> (S)-malate(2-) [cytosol] + Sodium [cytosol]
   Genes: g.2193.peg.773 or g.2193.peg.1724

54. L malate transport in via proton symport
   H+ [extracellular] + (S)-malate(2-) [extracellular] -> H+ [cytosol] + (S)-malate(2-) [cytosol]
   Genes: g.2193.peg.697 or g.2193.peg.1724 or g.2193.peg.773

55. L-methionyl-L-alanine transport via ABC system
   ATP [cytosol] + H2O [cytosol] + L-methionyl-L-alanine [extracellular] -> ADP [cytosol] + H+ [cytosol] + L-methionyl-L-alanine [cytosol] + phosphate [cytosol]
   Genes: g.2193.peg.390 or g.2193.peg.1622 or g.2193.peg.593 or g.2193.peg.28 or g.2193.peg.1656 or g.2193.peg.1679 or g.2193.peg.172 or g.2193.peg.1018

56. Nicotinic acid transport by proton symport reversible
   H+ [cytosol] + Nicotinate [cytosol] <-> H+ [extracellular] + Nicotinate [extracellular]

57. sodium transport out via proton antiport
   H+ [extracellular] + Sodium [cytosol] -> H+ [cytosol] + Sodium [extracellular]
   Genes: g.2193.peg.1239 or g.2193.peg.1317

58. NH4tb, EC 3.2.1.18
   Ammonium [extracellular] <-> Ammonium [cytosol]

59. o2 transport (diffusion), EC 3.1.3.5
   O2 [extracellular] <-> O2 [cytosol]
   Genes: Unknown

60. Lead (Pb+2) ABC transporter
   ATP [cytosol] + H2O [cytosol] + Lead [cytosol] -> ADP [cytosol] + H+ [cytosol] + Lead [extracellular] + phosphate [cytosol]
   Genes: g.2193.peg.1778 or g.2193.peg.1180

61. PIt6b, EC 3.2.1.18
   H+ [extracellular] + phosphate [extracellular] <-> H+ [cytosol] + phosphate [cytosol]
   Genes: g.2193.peg.341

62. Propionate transport via proton symport reversible
   H+ [cytosol] + propionate [cytosol] <-> H+ [extracellular] + propionate [extracellular]

63. Diphosphate export via proton symport
   H+ [cytosol] + Diphosphate [cytosol] -> H+ [extracellular] + Diphosphate [extracellular]
   Genes: g.2193.peg.341

64. putrescine/ornithine antiporter
   Ornithine [cytosol] + Putrescine [extracellular] <-> Ornithine [extracellular] + Putrescine [cytosol]
   Genes: g.2193.peg.1313

65. putrescine transport in via proton symport
   H+ [extracellular] + Putrescine [extracellular] -> H+ [cytosol] + Putrescine [cytosol]
   Genes: g.2193.peg.1313

66. Pyridoxamine transport via ECF transporter
   ATP [cytosol] + H2O [cytosol] + Pyridoxamine [extracellular] -> ADP [cytosol] + H+ [cytosol] + phosphate [cytosol] + Pyridoxamine [cytosol]

67. Pyridoxine transport via ECF transporter
   ATP [cytosol] + H2O [cytosol] + Pyridoxine [extracellular] -> ADP [cytosol] + H+ [cytosol] + phosphate [cytosol] + Pyridoxine [cytosol]

68. Pyridoxal transport via ECF transporter
   ATP [cytosol] + H2O [cytosol] + Pyridoxal [extracellular] -> ADP [cytosol] + H+ [cytosol] + phosphate [cytosol] + Pyridoxal [cytosol]

69. pyruvate reversible transport via proton symport
   H+ [extracellular] + pyruvate [extracellular] <-> H+ [cytosol] + pyruvate [cytosol]

70. D-ribose transport out via ABC system
   ATP [cytosol] + H2O [cytosol] + D-ribose [cytosol] -> ADP [cytosol] + H+ [cytosol] + phosphate [cytosol] + D-ribose [extracellular]
   Genes: g.2193.peg.413 and g.2193.peg.194 and g.2193.peg.39 and g.2193.peg.429

71. Siroheme transport via ABC system
   ATP [cytosol] + H2O [cytosol] + Siroheme [extracellular] -> ADP [cytosol] + H+ [cytosol] + phosphate [cytosol] + Siroheme [cytosol]

72. succinate transport via proton symport
   H+ [extracellular] + Succinate [extracellular] <-> H+ [cytosol] + Succinate [cytosol]
   Genes: g.2193.peg.697

73. sulfoacetate transport via ABC system
   ATP [cytosol] + H2O [cytosol] + sulfoacetate [extracellular] -> ADP [cytosol] + H+ [cytosol] + phosphate [cytosol] + sulfoacetate [cytosol]
   Genes: Unknown and Unknown and g.2193.peg.1611

74. xanthine transport in via proton symport
   H+ [extracellular] + Xanthine [extracellular] <-> H+ [cytosol] + Xanthine [cytosol]
   Genes: g.2193.peg.572 or g.2193.peg.927

75. Major Facilitator(MFS) TCDB:2.A.18.6.3
   L-glutamate(1-) [extracellular] + Sodium [extracellular] -> L-glutamate(1-) [cytosol] + Sodium [cytosol]
   Genes: g.2193.peg.1591 or g.2193.peg.1048

76. Major Facilitator(MFS) TCDB:2.A.1.14.6
   Chloride [extracellular] <-> Chloride [cytosol]
   Genes: g.2193.peg.1744

Subsystem: Transport, extracellular